A KEGG organism pathway
Organism: Staphylococcus aureus subsp. aureus MW2 (CA-MRSA) (Prokaryotes > Bacteria > Bacilli > Staphylococcus)
Genes are placed on KEGG's reference pathway by orthology. The organism may not use every step.

## Interactions and regulation (reference wiring, genes placed by orthology)
Orthophosphate is linked to phoR (relation type not given).
phoR activates phoP by phosphorylation.
phoP induces expression of phoB.
Potassium cation activates kdpD.
kdpD activates kdpE by phosphorylation.
kdpE induces expression of kdpA, kdpB and kdpC.
ORFID:MW1208 activates ORFID:MW1209 by phosphorylation.
vraS activates vraR by phosphorylation.
Oxygen is linked to srrB (relation type not given).
srrB activates srrA by phosphorylation.
srrA induces expression of ORFID:MW0998.
vicK activates vicR by phosphorylation.
Oxygen is linked to ORFID:MW2314 (relation type not given).
ORFID:MW2314 activates ORFID:MW2313 by phosphorylation.
ORFID:MW2313 induces expression of narK, MW2315 [nreA], ORFID:MW2314, ORFID:MW2313, narG, narH, ORFID:MW2317 and narI.
Bacitracin is linked to the complex of ORFID:MW2542 + ORFID:MW2543 (relation type not given).
saeS activates saeR by phosphorylation.
Colistin sulfate/Polymyxin B is linked to the complex of vraF + vraG (relation type not given).
arlS activates truncated-arlR by phosphorylation.
lytS activates lytR by phosphorylation.
lytR induces expression of lrgA and lrgB.
agrD is linked to agrC via AIP-1/AIP-2/AIP-3.
agrC activates agrA by phosphorylation.
D-Glucose 6-phosphate is linked to the complex of ORFID:MW0200 + ORFID:MW0199 (relation type not given).
ORFID:MW0199 activates ORFID:MW0198 by phosphorylation.
ORFID:MW0198 induces expression of uhpT.
ORFID:MW2542 activates ORFID:MW2544.
ORFID:MW2544 activates ORFID:MW2545 by phosphorylation.
ORFID:MW2545 induces expression of ORFID:MW2543, ORFID:MW2542, vraD and vraE.
vraG activates ORFID:MW0622.
ORFID:MW0622 activates ORFID:MW0621 by phosphorylation.
ORFID:MW0621 induces expression of fmtC, vraF, vraG, dltA, dltB, dltC and dltD.

## Genes
phoR (MW1636): alkaline phosphatase synthesis sensor protein [K07636; EC 2.7.13.3]
phoP (MW1637): alkaline phosphatase synthesis transcriptional regulatory protein [K07658]
phoB (MW2547): alkaline phosphatase III precursor [K01077; EC 3.1.3.1]
MW1277: thioredoxine reductase [K02040]
ORFID:MW1670 (MW1670): hypothetical protein, similar to serine proteinase Do, heat-shock protein htrA [K04771; EC 3.4.21.107]
kdpD (MW2002): sensor protein KdpD [K07646; EC 2.7.13.3]
kdpE (MW2003): KDP operon transcriptional regulatory protein KdpE [K07667]
kdpA (MW2001): probable potassium-transporting ATPase A chain [K01546]
kdpB (MW2000): probable potassium-transporting ATPase B chain [K01547; EC 7.2.2.6]
kdpC (MW1999): probable potassium-transporting ATPase C chain [K01548]
srrB (MW1445): staphylococcal respiratory response protein SrrB [K07651; EC 2.7.13.3]
srrA (MW1446): staphylococcal respiratory response protein SrrA [K07775]
ORFID:MW0998 (MW0998): hypothetical protein, similar to heme synthase [K02259; EC 1.17.99.9]
vicK (MW0019): two-component sensor histidine kinase [K07652; EC 2.7.13.3]
vicR (MW0018): response regulator [K07668]
dnaA (MW0001): chromosomal replication initiator protein [K02313]
saeS (MW0667): histidine protein kinase [K10681; EC 2.7.13.3]
saeR (MW0668): response regulator [K10682]
vraD (MW2620): ORFID:MW2620; hypothetical protein, similar to ABC transporter [K11631]
vraE (MW2621): ORFID:MW2621; hypothetical protein, similar to ABC transporter (permease) [K11632]
ORFID:MW2542 (MW2542): hypothetical protein, similar to ABC transporter (permease) [K19084]
ORFID:MW2543 (MW2543): hypothetical protein, similar to ABC transporter (ATP-binding protein) [K19083]
ORFID:MW2544 (MW2544): hypothetical protein, similar to two-component sensor histidine kinase [K19081; EC 2.7.13.3]
ORFID:MW2545 (MW2545): hypothetical protein, similar to two-component response regulator [K19082]
vraG (MW0624): ABC transporter permease [K19080]
vraF (MW0623): ABC transporter ATP-binding protein [K19079]
ORFID:MW0622 (MW0622): hypothetical protein, similar to two-component sensor histidine kinase [K19077; EC 2.7.13.3]
ORFID:MW0621 (MW0621): hypothetical protein, similar to two-component response regulator [K19078]
dltA (MW0814): D-alanine-D-alanyl carrier protein ligase [K03367; EC 6.1.1.13]
dltB (MW0815): DltB membrane protein [K03739]
dltC (MW0816): D-alanyl carrier protein [K14188; EC 6.1.1.13]
dltD (MW0817): poly D-alanine transfer protein [K03740]
fmtC (MW1247): oxacillin resistance-related FmtC protein [K14205; EC 2.3.2.3]
arlS (MW1304): putative protein histidine kinase ArlS [K18940; EC 2.7.13.3]
truncated-arlR (MW1305): truncated (putative response regulator ArlR [K18941]
bsaA2 (MW1765): ORFID:MW1765; hypothetical protein, similar to gallidermin precursor [Genomic island nu Sa beta2] [K20482]
bsaA1 (MW1766): ORFID:MW1766; hypothetical protein, similar to gallidermin precursor [Genomic island nu Sa beta2] [K20482]
bsaB (MW1764): ORFID:MW1764; hypothetical protein, similar to lantibiotic epidermin biosynthesis protein EpiB [Genomic island nu Sa beta2] [K20483; EC 3.13.2.4]
bsaC (MW1763): ORFID:MW1763; hypothetical protein, similar to lantibiotic epidermin biosynthesis protein EpiC [Genomic island nu Sa beta2] [K20484; EC 3.13.2.4]
bsaP (MW1761): ORFID:MW1761; hypothetical protein, similar to EPIDERMIN LEADER PEPTIDE PROCESSING SERINE PROTEASE EPIP PRECURSOR [Genomic island nu Sa beta2] [K20486; EC 3.4.21.-]
bsaF (MW1760): ORFID:MW1760; hypothetical protein, similar to EpiF [Genomic island nu Sa beta2] [K20490]
bsaE (MW1759): ORFID:MW1759; hypothetical protein, similar tpo EpiE [Genomic island nu Sa beta2] [K20491]
bsaG (MW1758): ORFID:MW1758; hypothetical protein, similar to EpiG [Genomic island nu Sa beta2] [K20494]
MW0835: conserved hypothetical protein [K06347]
ORFID:MW1645 (MW1645): malate dehydrogenase homolog [K00027; EC 1.1.1.38]
lytS (MW0236): two-component sensor histidine kinase [K07704; EC 2.7.13.3]
lytR (MW0237): two-component response regulator [K07705]
lrgA (MW0238): holin-like protein LrgA [K05338]
lrgB (MW0239): holin-like protein LrgB [K05339]
agrB (MW1960): accessory gene regulator B [K07813]
agrD (MW1961): AgrD [K07800]
agrC (MW1962): AgrC [K07706; EC 2.7.13.3]
agrA (MW1963): accessory gene regulator A [K07707]
narG (MW2319): respiratory nitrate reductase alpha chain [K00370; EC 1.7.5.1, 1.7.99.-]
narH (MW2318): nitrate reductase beta chain narH [K00371; EC 1.7.5.1, 1.7.99.-]
narI (MW2316): nitrate reductase gamma chain [K00374; EC 1.7.5.1, 1.7.99.-]
ORFID:MW2317 (MW2317): hypothetical protein, similar to nitrate reductase delta chain [K00373]
uhpT (MW0197): hexose phosphate transport protein [K07784]
ORFID:MW1208 (MW1208): hypothetical protein, similar to two-component sensor histidine kinase [K07778; EC 2.7.13.3]
ORFID:MW1209 (MW1209): hypothetical protein, similar to two-component response regulator [K07693]
vraS (MW1825): two-component sensor histidine kinase [K07681; EC 2.7.13.3]
vraR (MW1824): two-component response regulator [K07694]
ORFID:MW2314 (MW2314): hypothetical protein, similar to two component sensor histidine kinase [K07683; EC 2.7.13.3]
ORFID:MW2313 (MW2313): hypothetical protein, similar to response regulators of two-component regulatory [K07696]
MW2315: hypothetical protein [K10851]
narK (MW2308): nitrite extrusion protein [K10850]
glnA (MW1192): glutamine-ammonia ligase [K01915; EC 6.3.1.2]
ORFID:MW0330 (MW0330): acetyl-CoA C-acetyltransferase homologue [K00626; EC 2.3.1.9]
vraB (MW0531): acetyl-CoA c-acetyltransferase [K00626; EC 2.3.1.9]
ORFID:MW0200 (MW0200): hypothetical protein, similar to periplasmic-iron-binding protein BitC [K25211]
ORFID:MW0199 (MW0199): hypothetical protein, similar to two-component sensor histidine kinase [K25212; EC 2.7.13.3]
ORFID:MW0198 (MW0198): hypothetical protein, similar to two-component response regulator [K25213]
ORFID:MW0968 (MW0968): cytochrome D ubiquinol oxidase subunit 1 homolog [K00425; EC 7.1.1.7]
ORFID:MW0969 (MW0969): cytochrome D ubiquinol oxidase subunit II homolog [K00426; EC 7.1.1.7]
ORFID:MW1821 (MW1821): hypothetical protein, similar to protein-tyrosine phosphatase [K25307; EC 3.1.3.48]
cap8P (MW0139): capsular polysaccharide synthesis enzyme Cap8P [K01791; EC 5.1.3.14]
mnaA (MW2035): UDP-GlcNAc 2-epimerase [K01791; EC 5.1.3.14]
cap8O (MW0138): capsular polysaccharide synthesis enzyme Cap8O [K02472; EC 1.1.1.336]

This pathway is Two-component system - Staphylococcus aureus subsp. aureus MW2 (CA-MRSA).
KEGG pathway sam02020
Class: Environmental Information Processing > Signal transduction
